A KEGG organism pathway
Organism: Candidatus Protochlamydia naegleriophila (Prokaryotes > Bacteria > Chlamydiota > Protochlamydia)
Genes are placed on KEGG's reference pathway by orthology. The organism may not use every step.

## Reaction sequence 1
(1) Acetyl-[acyl-carrier protein] + Malonyl-[acyl-carrier protein] => Acetoacetyl-[acp]. Acetyl-[acyl-carrier protein] + Malonyl-[acyl-carrier protein] <=> Acetoacetyl-[acp] + CO2 + Acyl-carrier protein (R04355, EC 2.3.1.179). Catalysed by 3-oxoacyl-[acyl-carrier-protein] synthase II: fabF (PNK_0641).
(2) Acetoacetyl-[acp] => (3R)-3-Hydroxybutanoyl-[acyl-carrier protein]. (3R)-3-Hydroxybutanoyl-[acyl-carrier protein] + NADP+ <=> Acetoacetyl-[acp] + NADPH + H+ (R04533, EC 1.1.1.100). Catalysed by 3-oxoacyl-[acyl-carrier protein] reductase: PNK_0711, fabg1 (PNK_0910), PNK_1870, fabg3 (PNK_2381).
(3) (3R)-3-Hydroxybutanoyl-[acyl-carrier protein] => But-2-enoyl-[acyl-carrier protein]. (3R)-3-Hydroxybutanoyl-[acyl-carrier protein] <=> But-2-enoyl-[acyl-carrier protein] + H2O (R04428, EC 4.2.1.59). Catalysed by 3-hydroxyacyl-[acyl-carrier-protein] dehydratase: fabZ (PNK_1970).
(4) But-2-enoyl-[acyl-carrier protein] => Butyryl-[acp]. Butyryl-[acp] + NAD+ <=> But-2-enoyl-[acyl-carrier protein] + NADH + H+ (R04429, EC 1.3.1.9). Catalysed by enoyl-[acyl-carrier protein] reductase I: fabI (PNK_0716). Alternatively: Butyryl-[acp] + NADP+ <=> But-2-enoyl-[acyl-carrier protein] + NADPH + H+ (R04430, EC 1.3.1.10). Catalysed by enoyl-[acyl-carrier protein] reductase I: fabI.
(5) Butyryl-[acp] + Malonyl-[acyl-carrier protein] => 3-Oxohexanoyl-[acp]. Butyryl-[acp] + Malonyl-[acyl-carrier protein] <=> 3-Oxohexanoyl-[acp] + CO2 + Acyl-carrier protein (R04952, EC 2.3.1.179). Catalysed by 3-oxoacyl-[acyl-carrier-protein] synthase II: fabF.
(6) 3-Oxohexanoyl-[acp] => (3R)-3-Hydroxyhexanoyl-[acyl-carrier protein]. (3R)-3-Hydroxyhexanoyl-[acyl-carrier protein] + NADP+ <=> 3-Oxohexanoyl-[acp] + NADPH + H+ (R04953, EC 1.1.1.100). Catalysed by 3-oxoacyl-[acyl-carrier protein] reductase: PNK_0711, fabg1, PNK_1870, fabg3.
(7) (3R)-3-Hydroxyhexanoyl-[acyl-carrier protein] => trans-Hex-2-enoyl-[acp]. (3R)-3-Hydroxyhexanoyl-[acyl-carrier protein] <=> trans-Hex-2-enoyl-[acp] + H2O (R04954, EC 4.2.1.59). Catalysed by 3-hydroxyacyl-[acyl-carrier-protein] dehydratase: fabZ.
(8) trans-Hex-2-enoyl-[acp] => Hexanoyl-[acp]. Hexanoyl-[acp] + NAD+ <=> trans-Hex-2-enoyl-[acp] + NADH + H+ (R04955, EC 1.3.1.9). Catalysed by enoyl-[acyl-carrier protein] reductase I: fabI. Alternatively: Hexanoyl-[acp] + NADP+ <=> trans-Hex-2-enoyl-[acp] + NADPH + H+ (R04956, EC 1.3.1.10). Catalysed by enoyl-[acyl-carrier protein] reductase I: fabI.
(9) Hexanoyl-[acp] + Malonyl-[acyl-carrier protein] => 3-Oxooctanoyl-[acp]. Hexanoyl-[acp] + Malonyl-[acyl-carrier protein] <=> 3-Oxooctanoyl-[acp] + CO2 + Acyl-carrier protein (R04957, EC 2.3.1.179). Catalysed by 3-oxoacyl-[acyl-carrier-protein] synthase II: fabF.
(10) 3-Oxooctanoyl-[acp] => (3R)-3-Hydroxyoctanoyl-[acyl-carrier protein]. (3R)-3-Hydroxyoctanoyl-[acyl-carrier protein] + NADP+ <=> 3-Oxooctanoyl-[acp] + NADPH + H+ (R04536, EC 1.1.1.100). Catalysed by 3-oxoacyl-[acyl-carrier protein] reductase: PNK_0711, fabg1, PNK_1870, fabg3.
(11) (3R)-3-Hydroxyoctanoyl-[acyl-carrier protein] => trans-Oct-2-enoyl-[acp]. (3R)-3-Hydroxyoctanoyl-[acyl-carrier protein] <=> trans-Oct-2-enoyl-[acp] + H2O (R04537, EC 4.2.1.59). Catalysed by 3-hydroxyacyl-[acyl-carrier-protein] dehydratase: fabZ.
(12) trans-Oct-2-enoyl-[acp] => Octanoyl-[acp]. Octanoyl-[acp] + NAD+ <=> trans-Oct-2-enoyl-[acp] + NADH + H+ (R04958, EC 1.3.1.9). Catalysed by enoyl-[acyl-carrier protein] reductase I: fabI. Alternatively: Octanoyl-[acp] + NADP+ <=> trans-Oct-2-enoyl-[acp] + NADPH + H+ (R04959, EC 1.3.1.10). Catalysed by enoyl-[acyl-carrier protein] reductase I: fabI.
(13) Octanoyl-[acp] + Malonyl-[acyl-carrier protein] => 3-Oxodecanoyl-[acp]. Octanoyl-[acp] + Malonyl-[acyl-carrier protein] <=> 3-Oxodecanoyl-[acp] + CO2 + Acyl-carrier protein (R04960, EC 2.3.1.179). Catalysed by 3-oxoacyl-[acyl-carrier-protein] synthase II: fabF.
(14) 3-Oxodecanoyl-[acp] => (3R)-3-Hydroxydecanoyl-[acyl-carrier protein]. (3R)-3-Hydroxydecanoyl-[acyl-carrier protein] + NADP+ <=> 3-Oxodecanoyl-[acp] + NADPH (R04534, EC 1.1.1.100). Catalysed by 3-oxoacyl-[acyl-carrier protein] reductase: PNK_0711, fabg1, PNK_1870, fabg3.
(15) (3R)-3-Hydroxydecanoyl-[acyl-carrier protein] => trans-Dec-2-enoyl-[acp]. (3R)-3-Hydroxydecanoyl-[acyl-carrier protein] <=> trans-Dec-2-enoyl-[acp] + H2O (R04535, EC 4.2.1.59). Catalysed by 3-hydroxyacyl-[acyl-carrier-protein] dehydratase: fabZ.
(16) trans-Dec-2-enoyl-[acp] => Decanoyl-[acp]. Decanoyl-[acp] + NAD+ <=> trans-Dec-2-enoyl-[acp] + NADH + H+ (R04961, EC 1.3.1.9). Catalysed by enoyl-[acyl-carrier protein] reductase I: fabI. Alternatively: Decanoyl-[acp] + NADP+ <=> trans-Dec-2-enoyl-[acp] + NADPH + H+ (R04962, EC 1.3.1.10). Catalysed by enoyl-[acyl-carrier protein] reductase I: fabI.
(17) Decanoyl-[acp] + Malonyl-[acyl-carrier protein] => 3-Oxododecanoyl-[acp]. Decanoyl-[acp] + Malonyl-[acyl-carrier protein] <=> 3-Oxododecanoyl-[acp] + CO2 + Acyl-carrier protein (R04963, EC 2.3.1.179). Catalysed by 3-oxoacyl-[acyl-carrier-protein] synthase II: fabF.
(18) 3-Oxododecanoyl-[acp] => (3R)-3-Hydroxydodecanoyl-[acyl-carrier protein]. (3R)-3-Hydroxydodecanoyl-[acyl-carrier protein] + NADP+ <=> 3-Oxododecanoyl-[acp] + NADPH + H+ (R04964, EC 1.1.1.100). Catalysed by 3-oxoacyl-[acyl-carrier protein] reductase: PNK_0711, fabg1, PNK_1870, fabg3.
(19) (3R)-3-Hydroxydodecanoyl-[acyl-carrier protein] => trans-Dodec-2-enoyl-[acp]. (3R)-3-Hydroxydodecanoyl-[acyl-carrier protein] <=> trans-Dodec-2-enoyl-[acp] + H2O (R04965, EC 4.2.1.59). Catalysed by 3-hydroxyacyl-[acyl-carrier-protein] dehydratase: fabZ.
(20) trans-Dodec-2-enoyl-[acp] => Dodecanoyl-[acyl-carrier protein]. Dodecanoyl-[acyl-carrier protein] + NAD+ <=> trans-Dodec-2-enoyl-[acp] + NADH + H+ (R04724, EC 1.3.1.9). Catalysed by enoyl-[acyl-carrier protein] reductase I: fabI. Alternatively: Dodecanoyl-[acyl-carrier protein] + NADP+ <=> trans-Dodec-2-enoyl-[acp] + NADPH + H+ (R04725, EC 1.3.1.10). Catalysed by enoyl-[acyl-carrier protein] reductase I: fabI.
(21) Dodecanoyl-[acyl-carrier protein] + Malonyl-[acyl-carrier protein] => 3-Oxotetradecanoyl-[acp]. Dodecanoyl-[acyl-carrier protein] + Malonyl-[acyl-carrier protein] <=> 3-Oxotetradecanoyl-[acp] + CO2 + Acyl-carrier protein (R04726, EC 2.3.1.179). Catalysed by 3-oxoacyl-[acyl-carrier-protein] synthase II: fabF.
(22) 3-Oxotetradecanoyl-[acp] => (3R)-3-Hydroxytetradecanoyl-[acyl-carrier protein]. (3R)-3-Hydroxytetradecanoyl-[acyl-carrier protein] + NADP+ <=> 3-Oxotetradecanoyl-[acp] + NADPH + H+ (R04566, EC 1.1.1.100). Catalysed by 3-oxoacyl-[acyl-carrier protein] reductase: PNK_0711, fabg1, PNK_1870, fabg3.
(23) (3R)-3-Hydroxytetradecanoyl-[acyl-carrier protein] => trans-Tetradec-2-enoyl-[acp]. (3R)-3-Hydroxytetradecanoyl-[acyl-carrier protein] <=> trans-Tetradec-2-enoyl-[acp] + H2O (R04568, EC 4.2.1.59). Catalysed by 3-hydroxyacyl-[acyl-carrier-protein] dehydratase: fabZ.
(24) trans-Tetradec-2-enoyl-[acp] => Tetradecanoyl-[acp]. Tetradecanoyl-[acp] + NAD+ <=> trans-Tetradec-2-enoyl-[acp] + NADH + H+ (R04966, EC 1.3.1.9). Catalysed by enoyl-[acyl-carrier protein] reductase I: fabI. Alternatively: Tetradecanoyl-[acp] + NADP+ <=> trans-Tetradec-2-enoyl-[acp] + NADPH + H+ (R04967, EC 1.3.1.10). Catalysed by enoyl-[acyl-carrier protein] reductase I: fabI.
(25) Tetradecanoyl-[acp] + Malonyl-[acyl-carrier protein] => 3-Oxohexadecanoyl-[acp]. Tetradecanoyl-[acp] + Malonyl-[acyl-carrier protein] <=> 3-Oxohexadecanoyl-[acp] + CO2 + Acyl-carrier protein (R04968, EC 2.3.1.179). Catalysed by 3-oxoacyl-[acyl-carrier-protein] synthase II: fabF.
(26) 3-Oxohexadecanoyl-[acp] => (3R)-3-Hydroxypalmitoyl-[acyl-carrier protein]. (3R)-3-Hydroxypalmitoyl-[acyl-carrier protein] + NADP+ <=> 3-Oxohexadecanoyl-[acp] + NADPH + H+ (R04543, EC 1.1.1.100). Catalysed by 3-oxoacyl-[acyl-carrier protein] reductase: PNK_0711, fabg1, PNK_1870, fabg3.
(27) (3R)-3-Hydroxypalmitoyl-[acyl-carrier protein] => trans-Hexadec-2-enoyl-[acp]. (3R)-3-Hydroxypalmitoyl-[acyl-carrier protein] <=> trans-Hexadec-2-enoyl-[acp] + H2O (R04544, EC 4.2.1.59). Catalysed by 3-hydroxyacyl-[acyl-carrier-protein] dehydratase: fabZ.
(28) trans-Hexadec-2-enoyl-[acp] => Hexadecanoyl-[acp]. Hexadecanoyl-[acp] + NAD+ <=> trans-Hexadec-2-enoyl-[acp] + NADH + H+ (R04969, EC 1.3.1.9). Catalysed by enoyl-[acyl-carrier protein] reductase I: fabI. Alternatively: Hexadecanoyl-[acp] + NADP+ <=> trans-Hexadec-2-enoyl-[acp] + NADPH + H+ (R04970, EC 1.3.1.10). Catalysed by enoyl-[acyl-carrier protein] reductase I: fabI.

## Reaction sequence 2 (genes listed for only part of it)
(1) Acetyl-CoA => Malonyl-CoA. ATP + Acetyl-CoA + HCO3- <=> ADP + Orthophosphate + Malonyl-CoA (R00742, EC 6.4.1.2). Catalysed by acetyl-CoA carboxylase, biotin carboxylase subunit: accC1 (PNK_1350); acetyl-CoA carboxylase carboxyl transferase subunit alpha: accA (PNK_0699); acetyl-CoA carboxylase carboxyl transferase subunit beta: accD (PNK_2049); acetyl-CoA carboxylase biotin carboxyl carrier protein: accB (PNK_1351).
(2) Malonyl-CoA => Malonyl-[acyl-carrier protein]. Malonyl-CoA + Acyl-carrier protein <=> CoA + Malonyl-[acyl-carrier protein] (R01626, EC 2.3.1.39). Catalysed by [acyl-carrier-protein] S-malonyltransferase: fabD (PNK_0909).
(3) From the substrate of step 1: Acetyl-CoA => Acetyl-[acyl-carrier protein]. Reaction R01624. No gene is listed for this step.
(4) Acetyl-[acyl-carrier protein] + Malonyl-[acyl-carrier protein] => Acetoacetyl-[acp]. Reaction R04355 (fabF), as in step 1 of reaction sequence 1.
- Alternative to steps 3-4: Acetyl-CoA + Malonyl-[acyl-carrier protein] => Acetoacetyl-[acp]. Acetyl-CoA + Malonyl-[acyl-carrier protein] <=> Acetoacetyl-[acp] + CoA + CO2 (R10707, EC 2.3.1.180). Catalysed by 3-oxoacyl-[acyl-carrier-protein] synthase III: fabH (PNK_0908).

## Further reactions
- Hexadecanoyl-[acp] => 3-Oxostearoyl-[acp]. Hexadecanoyl-[acp] + Malonyl-[acyl-carrier protein] <=> 3-Oxostearoyl-[acp] + Acyl-carrier protein + CO2 (R07762, EC 2.3.1.179). Catalysed by 3-oxoacyl-[acyl-carrier-protein] synthase II: fabF.
- 3-Oxostearoyl-[acp] => (3R)-3-Hydroxyoctadecanoyl-[acyl-carrier protein]. 3-Oxostearoyl-[acp] + NADPH + H+ <=> (3R)-3-Hydroxyoctadecanoyl-[acyl-carrier protein] + NADP+ (R07763, EC 1.1.1.100). Catalysed by 3-oxoacyl-[acyl-carrier protein] reductase: PNK_0711, fabg1, PNK_1870, fabg3.
- (3R)-3-Hydroxyoctadecanoyl-[acyl-carrier protein] => (2E)-Octadecenoyl-[acp]. (3R)-3-Hydroxyoctadecanoyl-[acyl-carrier protein] <=> (2E)-Octadecenoyl-[acp] + H2O (R07764, EC 2.3.1.-, 4.2.1.-). Catalysed by 3-hydroxyacyl-[acyl-carrier-protein] dehydratase: fabZ.
- (2E)-Octadecenoyl-[acp] => Octadecanoyl-[acyl-carrier protein]. (2E)-Octadecenoyl-[acp] + NADH + H+ <=> Octadecanoyl-[acyl-carrier protein] + NAD+ (R07765, EC 1.3.1.9). Catalysed by enoyl-[acyl-carrier protein] reductase I: fabI.
- Links Stearoyl-CoA and Oleoyl-CoA. Stearoyl-CoA + 2 Ferrocytochrome b5 + Oxygen + 2 H+ <=> Oleoyl-CoA + 2 Ferricytochrome b5 + 2 H2O (R02222, EC 1.14.19.1). Catalysed by stearoyl-CoA desaturase (Delta-9 desaturase): PNK_0615.

This pathway is Fatty acid metabolism - Candidatus Protochlamydia naegleriophila.
KEGG pathway pnl01212
Class: Pathway map

## Modules complete in this genome
- Fatty acid biosynthesis, initiation (M00082)
- Fatty acid biosynthesis, elongation (M00083)

## Related pathways
- Citrate cycle (TCA cycle)
